Pathway: Nucleotide excision repair - Borreliella garinii NMJW1
KEGG pathway bgn03420
Organism: Borreliella garinii NMJW1 (Prokaryotes > Bacteria > Spirochaetota > Borreliella)
Genes are placed on KEGG's reference pathway by orthology. The organism may not use every step.
Class: Genetic Information Processing > Replication and repair

Nucleotide excision repair (NER) is a mechanism to recognize and repair bulky DNA damage caused by compounds, environmental carcinogens, and exposure to UV-light. In humans hereditary defects in the NER pathway are linked to at least three diseases: xeroderma pigmentosum (XP), Cockayne syndrome (CS), and trichothiodystrophy (TTD). The repair of damaged DNA involves at least 30 polypeptides within two different sub-pathways of NER known as transcription-coupled repair (TCR-NER) and global genome repair (GGR-NER). TCR refers to the expedited repair of lesions located in the actively transcribed strand of genes by RNA polymerase II (RNAP II). In GGR-NER the first step of damage recognition involves XPC-hHR23B complex together with XPE complex (in prokaryotes, uvrAB complex). The following steps of GGR-NER and TCR-NER are similar.

Genes
BgCN_0648: transcription-repair coupling factor [K03723; EC 5.6.2.4]
BgCN_0869: excinuclease ABC subunit A [K03701]
BgCN_0868: excinuclease ABC subunit B [K03702]
BgCN_0472: excinuclease ABC, subunit C [K03703]
BgCN_0627: rep helicase, single-stranded DNA-dependent [K03657; EC 5.6.2.4]
BgCN_0346: DNA helicase [K03657; EC 5.6.2.4]
BgCN_0565: DNA polymerase I [K02335; EC 2.7.7.7]
BgCN_0569: DNA ligase [K01972; EC 6.5.1.2]
